Lactobacillus plantarum strain CIF17AN2 (Tjmoutinho/Lactobacillus): Primary bile acid biosynthesis
Organism: Lactiplantibacillus plantarum
6 reactions and 4 genes.
The model file names no subsystems; reactions are grouped by the subsystem or pathway that their identifiers have in BiGG, VMH, KEGG or MetaCyc, so a group may be only a fragment of its pathway.

1. chenodeoxycholoyltaurine amidohydrolase (rxn02796_c), EC 3.5.1.24, 3.5.1.74
   H2O + Taurochenodeoxycholate <=> Taurine + Chenodiol  (cytosol)
   Genes: 1590_._344_._peg_._593

2. Taurocholate amidohydrolase (rxn02015_c), EC 3.5.1.24
   H2O + Taurocholate <=> Taurine + Cholate  (cytosol)
   Genes: 1590_._344_._peg_._593

3. Glycocholate amidohydrolase (rxn04068_c), EC 3.5.1.24
   H2O + Glycocholate <=> Glycine + Cholate  (cytosol)
   Genes: 1590_._344_._peg_._593

4. Glycochenodeoxycholate amidohydrolase (rxn02795_c), EC 3.5.1.24
   H2O + Glycochenodeoxycholate <=> Glycine + Chenodiol  (cytosol)
   Genes: 1590_._344_._peg_._593

5. 3alpha,7alpha,12alpha-trihydroxy-5beta-cholanoyl-CoA:propanoyl-CoA C-acyltransferase (rxn02639_c), EC 2.3.1.176
   Propionyl-CoA + Choloyl-CoA <=> CoA + 3alpha,7alpha,12alpha-Trihydroxy-5beta-24-oxocholestanoyl-CoA  (cytosol)
   Genes: 1590_._344_._peg_._1917 or 1590_._344_._peg_._2603 or 1590_._344_._peg_._631

6. Propanoyl-CoA:acetyl-CoA C-acyltransferase (rxn14138_c), EC 2.3.1.176
   Propionyl-CoA + Chenodeoxycholoyl-CoA <=> CoA + 3alpha,7alpha-Dihydroxy-5beta-24-oxocholestanoyl-CoA  (cytosol)
   Genes: 1590_._344_._peg_._1917 or 1590_._344_._peg_._2603 or 1590_._344_._peg_._631